AGORA2 Streptococcus agalactiae GB00965: Urea cycle
Organism: Streptococcus agalactiae GB00965
5 reactions and 5 genes.

1. L-Glutamate 5-Semialdehyde Dehydratase (Spontaneous) (G5SADs)
   L-Glutamate 5-semialdehyde -> 1-Pyrroline-5-carboxylate + H2O + H+  (cytosol)

2. Glycine Amidinotransferase, Cytosolic (GLYAMDTRc), EC 2.1.4.1
   L-arginine + Glycine <-> guanidinoacetic acid + Ornithine  (cytosol)
   Genes: fsa [WP_000873297.1] or SAG0373_RS0104845 or SAG0373_RS0108040

3. ornithine carbamoyltransferase (OCBT), EC 2.1.3.3
   Carbamoyl phosphate + Ornithine <-> L-citrulline + H+ + phosphate  (cytosol)
   Genes: 1154964.3.712_21.peg or 1154964.3.751_21.peg

4. Ornithine Decarboxylase (ORNDC), EC 4.1.1.17
   H+ + Ornithine -> CO2 + Putrescine  (cytosol)

5. Spermidine Synthase (SPMS), EC 2.5.1.16
   S-Adenosylmethioninamine + Putrescine -> 5-Methylthioadenosine + H+ + Spermidine  (cytosol)

Genes: fsa, SAG0373_RS0104845, SAG0373_RS0108040, 1154964.3.712_21.peg, 1154964.3.751_21.peg